Ascorbate and aldarate metabolism in Candidatus Endolissoclinum patella L2
Subsystem of Path2Models BMID000000142185, a genome-scale metabolic model of Candidatus Endolissoclinum patella L2. It holds 1 reaction and 1 gene.
The model assigns no subsystems; reactions are grouped by the KEGG pathway of their KEGG reaction, so a group may be only a fragment of its pathway. Arrows are two-way because the pipeline did not curate directions.

1. UDP-glucose:NAD+ 6-oxidoreductase, EC 1.1.1.22
   H2O + UDP-D-glucose(2-) + 2 NAD(+) ⇌ 3 H(+) + 2 NADH(2-) + UDP-alpha-D-glucuronate(3-)  (intracellular)
   Genes: A1OE_135